Pathway: DNA replication - Erysipelothrix sp. Poltava
KEGG pathway erv03030
Organism: Erysipelothrix sp. Poltava (Prokaryotes > Bacteria > other Bacillota > Erysipelothrix)
Derived from the reference map by orthology, which does not show that the pathway is active here.
Only part of this genome's gene assignments is listed here.
Class: Genetic Information Processing > Replication and repair

Genes
  ligA (MX850_04430): DNA ligase (NAD+) [K01972; EC 6.5.1.2]
  dnaB (MX850_07775): replicative DNA helicase [K02314; EC 5.6.2.3]
  holA (MX850_12150): DNA polymerase III subunit delta [K02340; EC 2.7.7.7]
